Peptidoglycan biosynthesis in Bittarella massiliensis (ex Durand et al. 2017)
Subsystem of 1720313.0 (lanl/friendlyNets), a genome-scale metabolic model of Bittarella massiliensis (ex Durand et al. 2017). It holds 7 reactions and 5 genes.
The model file names no subsystems; reactions are grouped by the subsystem or pathway that their identifiers have in BiGG, VMH, KEGG or MetaCyc, so a group may be only a fragment of its pathway.

1. UDP-N-acetylmuramoyl-L-alanyl-D-glutamyl-L-lysine:alanyl-D-alanine (rxn03141_c0), EC 6.3.2.10
   Ala-Ala + UDP-N-acetylmuramoyl-L-alanyl-gamma-D-glutamyl-L-lysine + ATP => ADP + Phosphate + H+ + UDPMurAc(oyl-L-Ala-D-gamma-Glu-L-Lys-D-Ala-D-Ala)  (cytosol)
   Genes: WP_021661169.1

2. UDPMurAc(oyl-L-Ala-D-gamma-Glu-L-Lys-D-Ala-D-Ala):undecaprenyl-phosphate phospho-N-acetylmuramoyl-pentapeptide-transferase (rxn03903_c0), EC 2.7.8.13
   Undecaprenylphosphate + UDPMurAc(oyl-L-Ala-D-gamma-Glu-L-Lys-D-Ala-D-Ala) <=> MurAc(oyl-L-Ala-D-gamma-Glu-L-Lys-D-Ala-D-Ala)-diphospho- undecaprenol + UMP  (cytosol)
   Genes: WP_021661170.1

3. UDP-N-acetylmuramoyl-L-alanyl-gamma-D-glutamyl-meso-2,6-diaminopimeloyl-D-alanyl-D-alanine:undecaprenyl-phosphate phospho-N-acetylmuramoyl-pentapeptide-transferase (rxn03904_c0), EC 2.7.8.13
   UDP-N-acetylmuramoyl-L-alanyl-D-glutamyl-6-carboxy-L-lysyl-D-alanyl- D-alanine + Undecaprenylphosphate <=> UMP + Undecaprenyl-diphospho-N-acetylmuramoyl-L-alanyl-D-glutamyl-meso-2-6-diaminopimeloyl-D-alanyl-D-alanine  (cytosol)
   Genes: WP_021661170.1

4. UDP-N-acetyl-D-glucosamine:undecaprenyl-diphospho-N-acetylmuramoyl-L-alanyl-gamma-D-glutamyl-meso-2,6-diaminopimeloyl-D-alanyl-D-alanine 4-beta-N-acetylglucosaminlytransferase (rxn03408_c0), EC 2.4.1.227
   UDP-N-acetylglucosamine + Undecaprenyl-diphospho-N-acetylmuramoyl-L-alanyl-D-glutamyl-meso-2-6-diaminopimeloyl-D-alanyl-D-alanine <=> UDP + Undecaprenyl-diphospho-N-acetylmuramoyl--N-acetylglucosamine-L-ala-D-glu-meso-2-6-diaminopimeloyl-D-ala-D-ala  (cytosol)
   Genes: WP_021661172.1

5. UDP-N-acetyl-D-glucosamine:N-acetyl-alpha-D-muramyl(oyl-L-Ala-gamma-D-Glu-L-Lys-D-Ala-D-Ala)-diphosphoundecaprenol 4-beta-N-acetylglucosaminlytransferase (rxn03933_c0), EC 2.4.1.227
   UDP-N-acetylglucosamine + MurAc(oyl-L-Ala-D-gamma-Glu-L-Lys-D-Ala-D-Ala)-diphospho- undecaprenol <=> UDP + Undecaprenyl-diphospho-N-acetylmuramoyl-(N-acetylglucosamine)-L-alanyl-gamma-D-glutamyl-L-lysyl-D-alanyl-D-alanine  (cytosol)
   Genes: WP_021661172.1

6. Undecaprenyl-diphospho-N-acetylmuramoyl-(N-acetylglucosamine)-L-alanyl-gamma-D-glutamyl-L-lysyl-D-alanyl-D-alanine:ammonia ligase (ADP-forming) (rxn03407_c0), EC 6.3.5.-
   Undecaprenyl-diphospho-N-acetylmuramoyl-(N-acetylglucosamine)-L-alanyl-gamma-D-glutamyl-L-lysyl-D-alanyl-D-alanine + ATP + NH3 => Undecaprenyl-diphospho-N-acetylmuramoyl-(N-acetylglucosamine)-L-alanyl-D-isoglutaminyl-L-lysyl-D-alanyl-D-alanine + ADP + Phosphate + H+  (cytosol)
   Genes: WP_192926554.1

7. Undecaprenyl-diphosphate phosphohydrolase (rxn03901_c0), EC 3.6.1.27
   H2O + Bactoprenyl diphosphate => Phosphate + 2 H+ + Undecaprenylphosphate  (cytosol)
   Genes: WP_021660264.1